Pathway: 2-Oxocarboxylic acid metabolism - Acidiphilium cryptum
KEGG pathway acr01210
Organism: Acidiphilium cryptum (Prokaryotes > Bacteria > Alphaproteobacteria > Acidiphilium)
The steps and any description are KEGG's general ones. This genome's genes are matched to them by orthology.
Class: Pathway map

Valine/isoleucine biosynthesis, pyruvate => valine / 2-oxobutanoate => isoleucine (module M00019, complete in this genome):
1. Pyruvate => (S)-2-Acetolactate. (S)-2-Acetolactate + CO2 <=> 2 Pyruvate (R00226, EC 2.2.1.6). Catalysed by acetolactate synthase I/II/III large subunit: Acry_2833, Acry_2860; acetolactate synthase I/III small subunit: Acry_2832.
2. (S)-2-Acetolactate <=> 3-Hydroxy-3-methyl-2-oxobutanoic acid (R05071, EC 1.1.1.86). Catalysed by ketol-acid reductoisomerase: Acry_2559.
3. 3-Hydroxy-3-methyl-2-oxobutanoic acid => (R)-2,3-Dihydroxy-3-methylbutanoate. (R)-2,3-Dihydroxy-3-methylbutanoate + NADP+ <=> 3-Hydroxy-3-methyl-2-oxobutanoic acid + NADPH + H+ (R04440, EC 1.1.1.86). Catalysed by ketol-acid reductoisomerase: Acry_2559.
  Alternative to steps 2-3: (S)-2-Acetolactate => (R)-2,3-Dihydroxy-3-methylbutanoate. (R)-2,3-Dihydroxy-3-methylbutanoate + NADP+ <=> (S)-2-Acetolactate + NADPH + H+ (R04439, EC 1.1.1.86). Catalysed by ketol-acid reductoisomerase: Acry_2559.
4. (R)-2,3-Dihydroxy-3-methylbutanoate => 3-Methyl-2-oxobutanoic acid. (R)-2,3-Dihydroxy-3-methylbutanoate <=> 3-Methyl-2-oxobutanoic acid + H2O (R04441, EC 4.2.1.9). Catalysed by dihydroxy-acid dehydratase: Acry_1046.
5. 3-Methyl-2-oxobutanoic acid <=> L-Valine. L-Valine + 2-Oxoglutarate <=> 3-Methyl-2-oxobutanoic acid + L-Glutamate (R01214, EC 2.6.1.42). Catalysed by branched-chain amino acid aminotransferase: Acry_0850.
6. New starting compound: 2-Oxobutanoate => (S)-2-Aceto-2-hydroxybutanoate. Pyruvate + 2-Oxobutanoate <=> (S)-2-Aceto-2-hydroxybutanoate + CO2 (R08648, EC 2.2.1.6). Catalysed by acetolactate synthase I/II/III large subunit: Acry_2833, Acry_2860; acetolactate synthase I/III small subunit: Acry_2832.
7. (S)-2-Aceto-2-hydroxybutanoate <=> (R)-3-Hydroxy-3-methyl-2-oxopentanoate (R05069, EC 1.1.1.86). Catalysed by ketol-acid reductoisomerase: Acry_2559.
8. (R)-3-Hydroxy-3-methyl-2-oxopentanoate => (R)-2,3-Dihydroxy-3-methylpentanoate. (R)-2,3-Dihydroxy-3-methylpentanoate + NADP+ <=> (R)-3-Hydroxy-3-methyl-2-oxopentanoate + NADPH + H+ (R05068, EC 1.1.1.86). Catalysed by ketol-acid reductoisomerase: Acry_2559.
9. (R)-2,3-Dihydroxy-3-methylpentanoate => (S)-3-Methyl-2-oxopentanoic acid. (R)-2,3-Dihydroxy-3-methylpentanoate <=> (S)-3-Methyl-2-oxopentanoic acid + H2O (R05070, EC 4.2.1.9). Catalysed by dihydroxy-acid dehydratase: Acry_1046.
10. (S)-3-Methyl-2-oxopentanoic acid <=> L-Isoleucine. L-Isoleucine + 2-Oxoglutarate <=> (S)-3-Methyl-2-oxopentanoic acid + L-Glutamate (R02199, EC 2.6.1.42). Catalysed by branched-chain amino acid aminotransferase: Acry_0850.

Citrate cycle, first carbon oxidation, oxaloacetate => 2-oxoglutarate (module M00010, complete in this genome):
1. Oxaloacetate + Acetyl-CoA => Citrate. Citrate + CoA <=> Acetyl-CoA + H2O + Oxaloacetate (R00351, EC 2.3.3.1, 2.3.3.5). Catalysed by citrate synthase: Acry_1731; 2-methylcitrate synthase: Acry_0621.
2. Citrate => Isocitrate. Citrate <=> cis-Aconitate + H2O (R01325, EC 4.2.1.3). Catalysed by aconitate hydratase: Acry_0212. Then: Isocitrate <=> cis-Aconitate + H2O (R01900, EC 4.2.1.3). Catalysed by aconitate hydratase: Acry_0212. Alternatively: Citrate <=> Isocitrate (R01324, EC 4.2.1.3). Catalysed by aconitate hydratase: Acry_0212.
3. Isocitrate => 2-Oxoglutarate. Isocitrate + NADP+ <=> Oxalosuccinate + NADPH + H+ (R01899, EC 1.1.1.42). Catalysed by isocitrate dehydrogenase: Acry_0565, Acry_2029. Then: Oxalosuccinate <=> 2-Oxoglutarate + CO2 (R00268, EC 1.1.1.42). Catalysed by isocitrate dehydrogenase: Acry_0565, Acry_2029. Alternatively: Isocitrate + NADP+ <=> 2-Oxoglutarate + CO2 + NADPH + H+ (R00267, EC 1.1.1.42). Catalysed by isocitrate dehydrogenase: Acry_0565, Acry_2029.

Ornithine biosynthesis, glutamate => ornithine (module M00028, complete in this genome):
1. L-Glutamate => N-Acetyl-L-glutamate. Acetyl-CoA + L-Glutamate <=> CoA + N-Acetyl-L-glutamate (R00259, EC 2.3.1.1). Catalysed by glutamate N-acetyltransferase / amino-acid N-acetyltransferase: Acry_2244.
2. N-Acetyl-L-glutamate => N-Acetyl-L-glutamate 5-phosphate. ATP + N-Acetyl-L-glutamate <=> ADP + N-Acetyl-L-glutamate 5-phosphate (R02649, EC 2.7.2.8). Catalysed by acetylglutamate kinase: Acry_2143.
3. N-Acetyl-L-glutamate 5-phosphate => N-Acetyl-L-glutamate 5-semialdehyde. N-Acetyl-L-glutamate 5-semialdehyde + Orthophosphate + NADP+ <=> N-Acetyl-L-glutamate 5-phosphate + NADPH + H+ (R03443, EC 1.2.1.38). Catalysed by N-acetyl-gamma-glutamyl-phosphate reductase: Acry_1789.
4. N-Acetyl-L-glutamate 5-semialdehyde => N-Acetylornithine. N-Acetylornithine + 2-Oxoglutarate <=> N-Acetyl-L-glutamate 5-semialdehyde + L-Glutamate (R02283, EC 2.6.1.11). Catalysed by acetylornithine/N-succinyldiaminopimelate aminotransferase: Acry_2541.
5. N-Acetylornithine => L-Ornithine. N-Acetylornithine + H2O <=> Acetate + L-Ornithine (R00669, EC 3.5.1.16). Catalysed by acetylornithine deacetylase: Acry_1406, Acry_3347. Alternatively: N-Acetylornithine + L-Glutamate <=> L-Ornithine + N-Acetyl-L-glutamate (R02282, EC 2.3.1.35). Catalysed by glutamate N-acetyltransferase / amino-acid N-acetyltransferase: Acry_2244.

Leucine biosynthesis, 2-oxoisovalerate => 2-oxoisocaproate (module M00432, complete in this genome):
1. 3-Methyl-2-oxobutanoic acid + Acetyl-CoA => alpha-Isopropylmalate. alpha-Isopropylmalate + CoA <=> Acetyl-CoA + 3-Methyl-2-oxobutanoic acid + H2O (R01213, EC 2.3.3.13). Catalysed by 2-isopropylmalate synthase: Acry_0534.
2. alpha-Isopropylmalate => (2R,3S)-3-Isopropylmalate. alpha-Isopropylmalate <=> 2-Isopropylmaleate + H2O (R03968, EC 4.2.1.33). Catalysed by 3-isopropylmalate/(R)-2-methylmalate dehydratase large subunit: Acry_2149; 3-isopropylmalate/(R)-2-methylmalate dehydratase small subunit: Acry_2148. Then: (2R,3S)-3-Isopropylmalate <=> 2-Isopropylmaleate + H2O (R04001, EC 4.2.1.33). Catalysed by 3-isopropylmalate/(R)-2-methylmalate dehydratase large subunit: Acry_2149; 3-isopropylmalate/(R)-2-methylmalate dehydratase small subunit: Acry_2148.
3. (2R,3S)-3-Isopropylmalate => 4-Methyl-2-oxopentanoate. (2R,3S)-3-Isopropylmalate + NAD+ <=> (2S)-2-Isopropyl-3-oxosuccinate + NADH + H+ (R04426, EC 1.1.1.85). Catalysed by 3-isopropylmalate dehydrogenase: Acry_1270, Acry_2147. Then: 4-Methyl-2-oxopentanoate + CO2 <=> (2S)-2-Isopropyl-3-oxosuccinate (R01652). Non-enzymatic.

Ectoine biosynthesis, aspartate => ectoine (module M00033, complete in this genome):
1. L-Aspartate => 4-Phospho-L-aspartate. ATP + L-Aspartate <=> ADP + 4-Phospho-L-aspartate (R00480, EC 2.7.2.4). Catalysed by aspartate kinase: Acry_1008, Acry_3012.
2. 4-Phospho-L-aspartate => L-Aspartate 4-semialdehyde. L-Aspartate 4-semialdehyde + Orthophosphate + NADP+ <=> 4-Phospho-L-aspartate + NADPH + H+ (R02291, EC 1.2.1.11). Catalysed by aspartate-semialdehyde dehydrogenase: Acry_1717.
3. L-Aspartate 4-semialdehyde => L-2,4-Diaminobutanoate. L-Glutamate + L-Aspartate 4-semialdehyde <=> 2-Oxoglutarate + L-2,4-Diaminobutanoate (R06977, EC 2.6.1.76). Catalysed by diaminobutyrate-2-oxoglutarate transaminase: Acry_3009.
4. L-2,4-Diaminobutanoate => N(gamma)-Acetyldiaminobutyrate. L-2,4-Diaminobutanoate + Acetyl-CoA <=> N(gamma)-Acetyldiaminobutyrate + CoA (R06978, EC 2.3.1.178). Catalysed by L-2,4-diaminobutyric acid acetyltransferase: Acry_3008.
5. N(gamma)-Acetyldiaminobutyrate => Ectoine. N(gamma)-Acetyldiaminobutyrate <=> H2O + Ectoine (R06979, EC 4.2.1.108). Catalysed by L-ectoine synthase: Acry_3010.

Isoleucine biosynthesis, pyruvate => 2-oxobutanoate (module M00535, partly present):
1. Pyruvate => (R)-2-Methylmalate. Reaction R07399. No gene is listed for this step.
2. (R)-2-Methylmalate => 2-Methylmaleate. (R)-2-Methylmalate <=> 2-Methylmaleate + H2O (R03896, EC 4.2.1.35). Catalysed by 3-isopropylmalate/(R)-2-methylmalate dehydratase large subunit: Acry_2149; 3-isopropylmalate/(R)-2-methylmalate dehydratase small subunit: Acry_2148.
3. 2-Methylmaleate => D-erythro-3-Methylmalate. 2-Methylmaleate + H2O <=> D-erythro-3-Methylmalate (R03898, EC 4.2.1.35). Catalysed by 3-isopropylmalate/(R)-2-methylmalate dehydratase large subunit: Acry_2149; 3-isopropylmalate/(R)-2-methylmalate dehydratase small subunit: Acry_2148.
4. D-erythro-3-Methylmalate => 2-Oxobutanoate. 2-Oxobutanoate + CO2 + NADH + H+ <=> D-erythro-3-Methylmalate + NAD+ (R00994, EC 1.1.1.85). Catalysed by 3-isopropylmalate dehydrogenase: Acry_1270, Acry_2147.

Further reactions:
  Links 2-Oxoglutarate + L-Phenylalanine and L-Glutamate + Phenylpyruvate. L-Phenylalanine + 2-Oxoglutarate <=> Phenylpyruvate + L-Glutamate (R00694, EC 2.6.1.1). Catalysed by aspartate aminotransferase: Acry_0102, Acry_0740.
  Links 2-Oxoglutarate + L-Tyrosine and L-Glutamate + 3-(4-Hydroxyphenyl)pyruvate. L-Tyrosine + 2-Oxoglutarate <=> 3-(4-Hydroxyphenyl)pyruvate + L-Glutamate (R00734, EC 2.6.1.1). Catalysed by aspartate aminotransferase: Acry_0102, Acry_0740.
  2-Oxoglutarate => Succinyl-CoA. 2-Oxoglutarate + CoA + NAD+ <=> Succinyl-CoA + CO2 + NADH + H+ (R08549, EC 1.2.1.105). Catalysed by 2-oxoglutarate dehydrogenase E1 component: Acry_1623; dihydrolipoyl dehydrogenase: Acry_1621, Acry_2823; 2-oxoglutarate dehydrogenase E2 component (dihydrolipoamide succinyltransferase): Acry_1622.
  2-Oxoadipate => Glutaryl-CoA. 2-Oxoadipate + CoA + NAD+ <=> Glutaryl-CoA + CO2 + NADH + H+ (R01933, EC 1.2.1.-). Catalysed by dihydrolipoyl dehydrogenase: Acry_1621, Acry_2823; 2-oxoglutarate dehydrogenase E2 component (dihydrolipoamide succinyltransferase): Acry_1622.
  Pyruvate => Acetyl-CoA. Pyruvate + CoA + NAD+ <=> Acetyl-CoA + CO2 + NADH + H+ (R00209, EC 1.2.1.104). Catalysed by pyruvate dehydrogenase E1 component subunit alpha: Acry_2819; pyruvate dehydrogenase E1 component subunit beta: Acry_2820; pyruvate dehydrogenase E1 component: Acry_2013, Acry_2065; dihydrolipoyl dehydrogenase: Acry_1621, Acry_2823; pyruvate dehydrogenase E2 component (dihydrolipoyllysine-residue acetyltransferase): Acry_2821.
  3-Methyl-2-oxobutanoic acid => 2-Methylpropanoyl-CoA. 3-Methyl-2-oxobutanoic acid + CoA + NAD+ <=> 2-Methylpropanoyl-CoA + CO2 + NADH + H+ (R01210, EC 1.2.1.25). Catalysed by dihydrolipoyl dehydrogenase: Acry_1621, Acry_2823.
  2-Oxobutanoate <=> (S)-2-Aminobutanoate. (S)-2-Aminobutanoate + 2-Oxoglutarate <=> 2-Oxobutanoate + L-Glutamate (R10991, EC 2.6.1.42). Catalysed by branched-chain amino acid aminotransferase: Acry_0850.
  (S)-3-Methyl-2-oxopentanoic acid => (S)-2-Methylbutanoyl-CoA. (S)-3-Methyl-2-oxopentanoic acid + CoA + NAD+ <=> (S)-2-Methylbutanoyl-CoA + CO2 + NADH + H+ (R03171, EC 1.2.1.25). Catalysed by dihydrolipoyl dehydrogenase: Acry_1621, Acry_2823.
  Oxaloacetate <=> L-Aspartate. L-Aspartate + 2-Oxoglutarate <=> Oxaloacetate + L-Glutamate (R00355, EC 2.6.1.1). Catalysed by aspartate aminotransferase: Acry_0102, Acry_0740.
  alpha-Isopropylmalate => (2R,3S)-3-Isopropylmalate. (2R,3S)-3-Isopropylmalate <=> alpha-Isopropylmalate (R10170, EC 4.2.1.33). Catalysed by 3-isopropylmalate/(R)-2-methylmalate dehydratase large subunit: Acry_2149; 3-isopropylmalate/(R)-2-methylmalate dehydratase small subunit: Acry_2148.
  (2R,3S)-3-Isopropylmalate => 4-Methyl-2-oxopentanoate. (2R,3S)-3-Isopropylmalate + NAD+ <=> 4-Methyl-2-oxopentanoate + CO2 + NADH + H+ (R10052, EC 1.1.1.85). Catalysed by 3-isopropylmalate dehydrogenase: Acry_1270, Acry_2147.
  4-Methyl-2-oxopentanoate <=> L-Leucine. L-Leucine + 2-Oxoglutarate <=> 4-Methyl-2-oxopentanoate + L-Glutamate (R01090, EC 2.6.1.42). Catalysed by branched-chain amino acid aminotransferase: Acry_0850.
  4-Methyl-2-oxopentanoate => 3-Methylbutanoyl-CoA. 4-Methyl-2-oxopentanoate + CoA + NAD+ <=> 3-Methylbutanoyl-CoA + CO2 + NADH + H+ (R01651, EC 1.2.1.25). Catalysed by dihydrolipoyl dehydrogenase: Acry_1621, Acry_2823.
  L-Alanine <=> Pyruvate. L-Alanine + Glyoxylate <=> Pyruvate + Glycine (R00369, EC 2.6.1.44). Catalysed by alanine-glyoxylate transaminase / serine-glyoxylate transaminase / serine-pyruvate transaminase: Acry_1369, Acry_3418.
  2-(2'-Methylthio)ethylmalic acid <=> 3-(2'-Methylthio)ethylmalic acid (R08620, EC 4.2.1.170). Catalysed by 3-isopropylmalate/(R)-2-methylmalate dehydratase large subunit: Acry_2149.
  Links 2-Oxo-5-methylthiopentanoic acid and Homomethionine. 2-Oxo-5-methylthiopentanoic acid + L-Amino acid <=> Homomethionine + 2-Oxo acid (R08622, EC 2.6.1.-). Catalysed by branched-chain amino acid aminotransferase: Acry_0850.
  2-(3'-Methylthio)propylmalic acid <=> 3-(3'-Methylthio)propylmalic acid (R08624, EC 4.2.1.170). Catalysed by 3-isopropylmalate/(R)-2-methylmalate dehydratase large subunit: Acry_2149.
  Links 2-Oxo-6-methylthiohexanoic acid and Dihomomethionine. 2-Oxo-6-methylthiohexanoic acid + L-Amino acid <=> Dihomomethionine + 2-Oxo acid (R08626, EC 2.6.1.-). Catalysed by branched-chain amino acid aminotransferase: Acry_0850.
  2-(4'-Methylthio)butylmalic acid <=> 3-(4'-Methylthio)butylmalic acid (R08628, EC 4.2.1.170). Catalysed by 3-isopropylmalate/(R)-2-methylmalate dehydratase large subunit: Acry_2149.
  2-(5'-Methylthio)pentylmalic acid <=> 3-(5'-Methylthio)pentylmalic acid (R08634, EC 4.2.1.170). Catalysed by 3-isopropylmalate/(R)-2-methylmalate dehydratase large subunit: Acry_2149.
  2-(6'-Methylthio)hexylmalic acid <=> 3-(6'-Methylthio)hexylmalic acid (R08641, EC 4.2.1.170). Catalysed by 3-isopropylmalate/(R)-2-methylmalate dehydratase large subunit: Acry_2149.
  2-(7'-Methylthio)heptylmalic acid <=> 3-(7'-Methylthio)heptylmalic acid (R08645, EC 4.2.1.170). Catalysed by 3-isopropylmalate/(R)-2-methylmalate dehydratase large subunit: Acry_2149.

Modules complete in this genome:
  Valine/isoleucine biosynthesis, pyruvate => valine / 2-oxobutanoate => isoleucine (M00019)
  Ornithine biosynthesis, glutamate => ornithine (M00028)
  Ectoine biosynthesis, aspartate => ectoine (M00033)
  Citrate cycle, first carbon oxidation, oxaloacetate => 2-oxoglutarate (M00010)
  Citrate cycle, second carbon oxidation, 2-oxoglutarate => oxaloacetate (M00011)
  Leucine biosynthesis, 2-oxoisovalerate => 2-oxoisocaproate (M00432)
  Pyruvate oxidation, pyruvate => acetyl-CoA (M00307)
